Primary bile acid biosynthesis in Nocardioides sp. (strain BAA-499 / JS614)
Subsystem of Path2Models BMID000000141618, a genome-scale metabolic model of Nocardioides sp. (strain BAA-499 / JS614). It holds 2 reactions and 1 gene.
The model assigns no subsystems; reactions are grouped by the KEGG pathway of their KEGG reaction, so a group may be only a fragment of its pathway. Arrows are two-way because the pipeline did not curate directions.

1. 3alpha,7alpha-dihydroxy-5beta-cholestanoyl-CoA 25-epimerase (MNXR18350_i), EC 5.1.99.4
   (25R)-3alpha,7alpha-dihydroxy-5beta-cholestan-26-oyl-CoA(4-) ⇌ (25S)-3α,7α-dihydroxy-5β-cholestanoyl-CoA  (intracellular)
   Genes: Noca_4571

2. 3alpha,7alpha,12alpha-trihydroxy-5beta-cholestan-26-oyl-CoA 25-epimerase (MNXR60899_i), EC 5.1.99.4
   (25R)-3alpha,7alpha,12alpha-trihydroxy-5beta-cholestan-26-oyl-CoA(4-) ⇌ (25S)-3α,7α,12α-trihydroxy-5β-cholestanoyl-CoA  (intracellular)
   Genes: Noca_4571